One subsystem of BR_RA (itsamit/BovineGut), a genome-scale metabolic model of an organism or community that the file does not name: 20 reactions and 10 genes.
The model file names no subsystems; reactions are grouped by the subsystem or pathway that their identifiers have in BiGG, VMH, KEGG or MetaCyc, so a group may be only a fragment of its pathway.

- ATP + CoA + Succinate <-> Succinyl-CoA + ADP + Phosphate in the c0br. Succinate:CoA ligase (ADP-forming) (EC 6.2.1.5), encoded by (fig|6666666.1104739.peg.289) and (fig|6666666.1104739.peg.290).
- NADP + Isocitrate <-> NADPH + H+ + Oxalosuccinate in the c0br. Isocitrate:NADP+ oxidoreductase (decarboxylating) (EC 1.1.1.42), encoded by fig|6666666.1104739.peg.257.
- Oxalosuccinate + H+ -> CO2 + 2-Oxoglutarate in the c0br. oxalosuccinate carboxy lyase 2 oxoglutarate forming (EC 1.1.1.42, 4.1.1.-), encoded by fig|6666666.1104739.peg.257.
- CoA + 2-Oxoglutarate + 2 Oxidizedferredoxin -> CO2 + H+ + Succinyl-CoA + 2 Reducedferredoxin in the c0br. 2-oxoglutarate:ferredoxin oxidoreductase (decarboxylating) (EC 1.2.7.3), no gene assigned.
- Isocitrate <-> cis-Aconitate + H2O in the c0br. isocitrate hydro lyase cis aconitate forming (EC 4.2.1.3), encoded by (fig|6666666.1104739.peg.520) and (fig|6666666.1104739.peg.520).
- Citrate <-> H2O + cis-Aconitate in the c0br. citrate hydro lyase cis aconitate forming (EC 4.2.1.3, 4.2.1.4), encoded by (fig|6666666.1104739.peg.520) and (fig|6666666.1104739.peg.520).
- ATP + Pyruvate + H2CO3 <-> ADP + Phosphate + Oxaloacetate + H+ in the c0br. Pyruvate:carbon-dioxide ligase (ADP-forming) (EC 6.4.1.1), no gene assigned.
- H2O + Acetyl-CoA + Oxaloacetate -> CoA + H+ + Citrate in the c0br. acetyl CoA oxaloacetate C acetyltransferase thioester hydrolysing (EC 2.3.3.1, 2.3.3.16, 2.3.3.3), encoded by fig|6666666.1104739.peg.685 or fig|6666666.1104739.peg.1033.
- NAD + L-Malate <-> NADH + Oxaloacetate + H+ in the c0br. (S)-malate:NAD+ oxidoreductase (EC 1.1.1.299, 1.1.1.37), no gene assigned.
- Q + Succinate <-> QH2 + Fumarate in the c0br. Succinate:ubiquinone oxidoreductase (EC 1.3.5.1), no gene assigned.
- L-Malate <-> H2O + Fumarate in the c0br. (S)-malate hydro-lyase (fumarate-forming) (EC 4.2.1.2), no gene assigned.
- NADP + Isocitrate <-> NADPH + H+ + Oxalosuccinate in the c0ra. Isocitrate:NADP+ oxidoreductase (decarboxylating) (EC 1.1.1.42), encoded by fig|6666666.1104744.peg.3369.
- Oxalosuccinate + H+ -> 2-Oxoglutarate + CO2 in the c0ra. oxalosuccinate carboxy lyase 2 oxoglutarate forming (EC 1.1.1.42, 4.1.1.-), encoded by fig|6666666.1104744.peg.3369.
- Isocitrate <-> cis-Aconitate + H2O in the c0ra. isocitrate hydro lyase cis aconitate forming (EC 4.2.1.3), encoded by (fig|6666666.1104744.peg.3364) and unknown gene.
- Citrate <-> H2O + cis-Aconitate in the c0ra. citrate hydro lyase cis aconitate forming (EC 4.2.1.3, 4.2.1.4), encoded by (fig|6666666.1104744.peg.3364) and unknown gene.
- ATP + CoA + Succinate <-> ADP + Phosphate + Succinyl-CoA in the c0ra. Succinate:CoA ligase (ADP-forming) (EC 6.2.1.5), no gene assigned.
- Succinate + Q <-> Fumarate + QH2 in the c0ra. Succinate:ubiquinone oxidoreductase (EC 1.3.5.1), no gene assigned.
- L-Malate <-> H2O + Fumarate in the c0ra. (S)-malate hydro-lyase (fumarate-forming) (EC 4.2.1.2), no gene assigned.
- NAD + L-Malate <-> NADH + Oxaloacetate + H+ in the c0ra. (S)-malate:NAD+ oxidoreductase (EC 1.1.1.299, 1.1.1.37), no gene assigned.
- H2O + Acetyl-CoA + Oxaloacetate -> CoA + H+ + Citrate in the c0ra. acetyl CoA oxaloacetate C acetyltransferase thioester hydrolysing (EC 2.3.3.1, 2.3.3.16, 2.3.3.3), encoded by fig|6666666.1104744.peg.595 or fig|6666666.1104744.peg.2266.

Genes: fig|6666666.1104739.peg.257, fig|6666666.1104739.peg.289, fig|6666666.1104739.peg.290, fig|6666666.1104739.peg.520, fig|6666666.1104739.peg.685, fig|6666666.1104739.peg.1033, fig|6666666.1104744.peg.3369, fig|6666666.1104744.peg.3364, fig|6666666.1104744.peg.595, fig|6666666.1104744.peg.2266

Subsystem: Citrate cycle (TCA cycle)